Cardiolipin Biosynthesis CL(i-12:0/17:0/18:2(9Z,11Z)/i-19:0) (SMP0665177)

Organism: Rattus norvegicus
Category: Metabolite Pathway / Metabolic
Propagated by homology from SMP0224668

Description
Cardiolipin (CL) is an important component of the inner mitochondrial membrane where it constitutes about 20% of the total lipid composition. It is essential for the optimal function of numerous enzymes that are involved in mitochondrial energy metabolism (Wikipedia). Cardiolipin biosynthesis occurs mainly in the mitochondria, but there also exists an alternative synthesis route for CDP-diacylglycerol that takes place in the endoplasmic reticulum. This second route may supplement this pathway. All membrane-localized enzymes are coloured dark green in the image. First, dihydroxyacetone phosphate (or glycerone phosphate) from glycolysis is used by the cytosolic enzyme glycerol-3-phosphate dehydrogenase [NAD(+)] to synthesize sn-glycerol 3-phosphate. Second, the mitochondrial outer membrane enzyme glycerol-3-phosphate acyltransferase esterifies an acyl-group to the sn-1 position of sn-glycerol 3-phosphate to form 1-acyl-sn-glycerol 3-phosphate (lysophosphatidic acid or LPA). Third, the enzyme 1-acyl-sn-glycerol-3-phosphate acyltransferase converts LPA into phosphatidic acid (PA or 1,2-diacyl-sn-glycerol 3-phosphate) by esterifying an acyl-group to the sn-2 position of the glycerol backbone. PA is then transferred to the inner mitochondrial membrane to continue cardiolipin synthesis. Fourth, magnesium-dependent phosphatidate cytidylyltransferase catalyzes the conversion of PA into CDP-diacylglycerol. Fifth, CDP-diacylglycerol--glycerol-3-phosphate 3-phosphatidyltransferase synthesizes phosphatidylglycerophosphate (PGP). Sixth, phosphatidylglycerophosphatase and protein-tyrosine phosphatase dephosphorylates PGP to form phosphatidylglycerol (PG). Last, cardiolipin synthase catalyzes the synthesis of cardiolipin by transferring a phosphatidyl group from a second CDP-diacylglycerol to PG. It requires a divalent metal cation cofactor.

References
PMID 15057822, PMID 22673903, PMID 15489334, PMID 15632090